Ubiquinone and other terpenoid-quinone biosynthesis in Mycoplasmoides pneumoniae 39443
Subsystem of 1263761.3 (emmamglass/PATHGENN), a genome-scale metabolic model of Mycoplasmoides pneumoniae 39443. It holds 3 reactions and 2 genes.
The model file names no subsystems; reactions are grouped by the subsystem or pathway that their identifiers have in BiGG, VMH, KEGG or MetaCyc, so a group may be only a fragment of its pathway.
Gene identifiers with a prefix, such as mdv:C5Q96_00430, appear to be sequence matches in KEGG and can belong to other species.

- L-Tyrosine + 2-Oxoglutarate <-> p-hydroxyphenylpyruvate + L-Glutamate in the cytosol. Tyrosine Transaminase (EC 2.6.1.1, 2.6.1.5, 2.6.1.57), encoded by mdv:C5Q96_00430.
- mql7 + NADH + H+ <-> Menaquinol + NAD in the cytosol. Nadh:Menaquinone Oxidoreductase (EC 1.6.5.2), encoded by smd:Smed_3499.
- 4-Hydroxybenzoate + Pyruvate -> Chorismate in the cytosol. chorismate pyruvate-lyase (4-hydroxybenzoate-forming) (EC 4.1.3.40), no gene assigned.

Genes: mdv:C5Q96_00430, smd:Smed_3499